Organism: Mycoplasma pulmonis
Category: Metabolite Pathway / Metabolic
Propagated by homology from SMP0653532

## Summary
The metabolism of 1-Acyl-sn-glycero-3-phosphoethanolamine compounds represents a tightly coordinated sequence of biosynthetic and degradative processes that connect lipid metabolism with central carbon pathways such as glycolysis. The pathway typically begins with the formation of glycerol 3-phosphate, generated through the NADPH-dependent reduction of dihydroxyacetone phosphate (DHAP) by glycerol-3-phosphate dehydrogenase, linking the lipid pathway to glycolytic intermediates. This glycerol 3-phosphate then serves as a foundational scaffold for phospholipid biosynthesis. In the first acylation step, glycerol-3-phosphate acyltransferase transfers an acyl group from a corresponding acyl-CoA (such as lauroyl-, myristoyl-, or palmitoyl-CoA) to the sn-1 position, producing a lysophosphatidic acid (LysoPA) species. A second acyl chain, typically unsaturated, is added at the sn-2 position by 1-acylglycerol-3-phosphate O-acyltransferase, forming a fully acylated phosphatidic acid (PA). This PA is then activated by CDP-diglyceride synthetase using cytidine triphosphate (CTP) to yield CDP-diacylglycerol (CDP-DG), a key intermediate in the biosynthesis of phospholipids. Through the action of phosphatidylserine synthase, L-serine is incorporated to form phosphatidylserine (PS), which is subsequently decarboxylated by phosphatidylserine decarboxylase to produce phosphatidylethanolamine (PE). This PE can then undergo N-acylation of its ethanolamine headgroup, catalyzed by phospholipase A1, which transfers an additional acyl group (often saturated) from an acyl-CoA to form 1-Acyl-sn-glycero-3-phosphoethanolamine (N-acyl-PE). At this point, the N-acyl-PE molecule may function as a membrane-associated signaling or structural lipid. However, it can also be routed back into central metabolism. Glycerophosphoryl diester phosphodiesterase hydrolyzes the compound to yield 1-acyl-sn-glycerol 3-phosphate, ethanolamine, and a proton. The liberated ethanolamine is further catabolized by ethanolamine ammonia-lyase, which converts it into acetaldehyde and ammonia. Acetaldehyde is then oxidized by acetaldehyde dehydrogenase in the presence of NAD⁺ and Coenzyme A to form acetyl-CoA, a core metabolic intermediate that feeds directly into the TCA cycle or glycolysis via the acetyl-CoA.

Pathway: 2-Acyl-sn-glycero-3-phosphoglycerol (N-C14:0) metabolism (SMP0682665)